Pathway: Lipopolysaccharide biosynthesis - Bradyrhizobium sp. I71
KEGG pathway brai00540
Organism: Bradyrhizobium sp. I71 (Prokaryotes > Bacteria > Alphaproteobacteria > Bradyrhizobium)
Genes are placed on KEGG's reference pathway by orthology. The organism may not use every step.
Only part of this genome's gene assignments is listed here.
Class: Metabolism > Glycan biosynthesis and metabolism

[Reactions]
  UDP-N-acetyl-alpha-D-glucosamine => UDP-3-O-(3-hydroxytetradecanoyl)-N-acetylglucosamine. (3R)-3-Hydroxytetradecanoyl-[acyl-carrier protein] + UDP-N-acetyl-alpha-D-glucosamine <=> Acyl-carrier protein + UDP-3-O-(3-hydroxytetradecanoyl)-N-acetylglucosamine (R04567, EC 2.3.1.129). Catalysed by UDP-N-acetylglucosamine acyltransferase: lpxA (FJV43_00045).
  UDP-3-O-(3-hydroxytetradecanoyl)-N-acetylglucosamine => UDP-3-O-(3-hydroxytetradecanoyl)-D-glucosamine. UDP-3-O-(3-hydroxytetradecanoyl)-N-acetylglucosamine + H2O <=> UDP-3-O-(3-hydroxytetradecanoyl)-D-glucosamine + Acetate (R04587, EC 3.5.1.108). Catalysed by UDP-3-O-[3-hydroxymyristoyl] N-acetylglucosamine deacetylase: FJV43_09375.
  UDP-3-O-(3-hydroxytetradecanoyl)-D-glucosamine => UDP-2,3-bis(3-hydroxytetradecanoyl)glucosamine. UDP-3-O-(3-hydroxytetradecanoyl)-D-glucosamine + (3R)-3-Hydroxytetradecanoyl-[acyl-carrier protein] <=> UDP-2,3-bis(3-hydroxytetradecanoyl)glucosamine + Acyl-carrier protein (R04550, EC 2.3.1.191). Catalysed by UDP-3-O-[3-hydroxymyristoyl] glucosamine N-acyltransferase: lpxD (FJV43_00060).
  UDP-2,3-bis(3-hydroxytetradecanoyl)glucosamine + Lipid X => Lipid A disaccharide. UDP-2,3-bis(3-hydroxytetradecanoyl)glucosamine + Lipid X <=> UDP + Lipid A disaccharide (R04606, EC 2.4.1.182). Catalysed by lipid-A-disaccharide synthase: lpxB (FJV43_00035).

[Other genes on the map]
  waaF (FJV43_05560): lipopolysaccharide heptosyltransferase II [K02843; EC 2.4.99.24]
